De Novo Triacylglycerol Biosynthesis TG(14:1(9Z)/20:2(11Z,14Z)/20:5(5Z,8Z,11Z,14Z,17Z)) (SMP0088641, PW089660)

Organism: Rattus norvegicus
Category: Metabolite Pathway / Metabolic

Description:
A triglyceride (TG, triacylglycerol, TAG, or triacylglyceride) is an ester derived from glycerol and three fatty acids. Triglycerides are the main constituents of body fat in humans and other animals, as well as vegetable fat. They are also present in the blood to enable the bidirectional transference of adipose fat and blood glucose from the liver, and are a major component of human skin oils (Wikipedia). De novo biosynthesis of triglycerides is also known as the phosphatidic acid pathway, and it is mainly associated with the liver and adipose tissue. All membrane-localized enzymes are coloured dark green in the image. First, dihydroxyacetone phosphate (or glycerone phosphate) from glycolysis is used by the cytosolic enzyme glycerol-3-phosphate dehydrogenase [NAD(+)] to synthesize sn-glycerol 3-phosphate. Second, the mitochondrial outer membrane enzyme glycerol-3-phosphate acyltransferase esterifies an acyl-group to the sn-1 position of sn-glycerol 3-phosphate to form 1-acyl-sn-glycerol 3-phosphate (lysophosphatidic acid or LPA). The next three steps are localized to the endoplasmic reticulum membrane. The enzyme 1-acyl-sn-glycerol-3-phosphate acyltransferase converts LPA into phosphatidic acid (1,2-diacyl-sn-glycerol 3-phosphate) by esterifying an acyl-group to the sn-2 position of the glycerol backbone. Next, magnesium-dependent phosphatidate phosphatase catalyzes the conversion of phosphatidic acid into diacylglycerol. Last, the enzyme diacylglycerol O-acyltransferase synthesizes triacylglycerol from diacylglycerol and a fatty acyl-CoA.

Steps:
1. NADH + Dihydroxyacetone phosphate + Hydrogen Ion => NAD + Glycerol 3-phosphate; enzyme: Glycerol-3-phosphate dehydrogenase [NAD(+)], cytoplasmic (Gpd1l)
2. Myristoleoyl-CoA + Glycerol 3-phosphate => Coenzyme A + LPA(14:1(9Z)/0:0); enzyme: Glycerol-3-phosphate acyltransferase 2, mitochondrial (Gpat2)
3. Transport: LPA(14:1(9Z)/0:0) [Mitochondrial Outer Membrane] => LPA(14:1(9Z)/0:0) [Endoplasmic Reticulum Membrane]
4. LPA(14:1(9Z)/0:0) + Eicosadienoyl-CoA => Coenzyme A + PA(14:1(9Z)/20:2(11Z,14Z)); enzyme: 1-acylglycerol-3-phosphate O-acyltransferase 1
5. PA(14:1(9Z)/20:2(11Z,14Z)) + Water => DG(14:1(9Z)/20:2(11Z,14Z)/0:0) + Phosphate; enzyme: Lipin 2
6. DG(14:1(9Z)/20:2(11Z,14Z)/0:0) + Eicosapentaenoyl-CoA => Coenzyme A + TG(14:1(9Z)/20:2(11Z,14Z)/20:5(5Z,8Z,11Z,14Z,17Z)); enzyme: Diacylglycerol O-acyltransferase (Dgat1)

Linked pathways:
Glycolysis via Dihydroxyacetone phosphate

Proteins:
Glycerol-3-phosphate dehydrogenase [NAD(+)] (Gpd1l, D3ZAP9); Glycerol-3-phosphate acyltransferase 2, mitochondrial (Gpat2, D3ZI76); 1-acylglycerol-3-phosphate O-acyltransferase 1; Lipin 2; Diacylglycerol O-acyltransferase 1 (Dgat1, Q9ERM3)

Metabolites:
Coenzyme A; DG(14:1(9Z)/20:2(11Z,14Z)/0:0); Dihydroxyacetone phosphate; Eicosadienoyl-CoA; Eicosapentaenoyl-CoA; Glycerol 3-phosphate; Hydrogen Ion; LPA(14:1(9Z)/0:0); Myristoleoyl-CoA; NAD; NADH; PA(14:1(9Z)/20:2(11Z,14Z)); Phosphate; TG(14:1(9Z)/20:2(11Z,14Z)/20:5(5Z,8Z,11Z,14Z,17Z)); Water

References:
PMID 15057822, PMID 22673903